2-Acyl-sn-glycero-3-phosphoglycerol (N-C16:0) metabolism (SMP0684099)

Organism: Ilyobacter polytropus
Category: Metabolite Pathway / Metabolic
Propagated by homology from SMP0653536

Description
The metabolism of 1-Acyl-sn-glycero-3-phosphoethanolamine compounds represents a tightly coordinated sequence of biosynthetic and degradative processes that connect lipid metabolism with central carbon pathways such as glycolysis. The pathway typically begins with the formation of glycerol 3-phosphate, generated through the NADPH-dependent reduction of dihydroxyacetone phosphate (DHAP) by glycerol-3-phosphate dehydrogenase, linking the lipid pathway to glycolytic intermediates. This glycerol 3-phosphate then serves as a foundational scaffold for phospholipid biosynthesis. In the first acylation step, glycerol-3-phosphate acyltransferase transfers an acyl group from a corresponding acyl-CoA (such as lauroyl-, myristoyl-, or palmitoyl-CoA) to the sn-1 position, producing a lysophosphatidic acid (LysoPA) species. A second acyl chain, typically unsaturated, is added at the sn-2 position by 1-acylglycerol-3-phosphate O-acyltransferase, forming a fully acylated phosphatidic acid (PA). This PA is then activated by CDP-diglyceride synthetase using cytidine triphosphate (CTP) to yield CDP-diacylglycerol (CDP-DG), a key intermediate in the biosynthesis of phospholipids. Through the action of phosphatidylserine synthase, L-serine is incorporated to form phosphatidylserine (PS), which is subsequently decarboxylated by phosphatidylserine decarboxylase to produce phosphatidylethanolamine (PE). This PE can then undergo N-acylation of its ethanolamine headgroup, catalyzed by phospholipase A1, which transfers an additional acyl group (often saturated) from an acyl-CoA to form 1-Acyl-sn-glycero-3-phosphoethanolamine (N-acyl-PE). At this point, the N-acyl-PE molecule may function as a membrane-associated signaling or structural lipid. However, it can also be routed back into central metabolism. Glycerophosphoryl diester phosphodiesterase hydrolyzes the compound to yield 1-acyl-sn-glycerol 3-phosphate, ethanolamine, and a proton. The liberated ethanolamine is further catabolized by ethanolamine ammonia-lyase, which converts it into acetaldehyde and ammonia. Acetaldehyde is then oxidized by acetaldehyde dehydrogenase in the presence of NAD⁺ and Coenzyme A to form acetyl-CoA, a core metabolic intermediate that feeds directly into the TCA cycle or glycolysis via the acetyl-CoA.